Folate biosynthesis in an organism or community that the file does not name
Subsystem of CfelisWinnie (maureencarey/paradigm), a genome-scale metabolic model of an organism or community that the file does not name. It holds 3 reactions and 1 gene.
The model file names no subsystems; reactions are grouped by the subsystem or pathway that their identifiers have in BiGG, VMH, KEGG or MetaCyc, so a group may be only a fragment of its pathway.

reaction | equation | compartment | EC | gene rule | PMID
Dihydrofolate:NAD+ oxidoreductase | Folate + H+ + Nicotinamide adenine dinucleotide - reduced → 7,8-Dihydrofolate + Nicotinamide adenine dinucleotide | cytosol | 1.5.1.3 | CF000844.mRNA-p1 | -
5,6,7,8-Tetrahydrofolate:NAD+ oxidoreductase | Folate + 2 H+ + 2 Nicotinamide adenine dinucleotide - reduced → 2 Nicotinamide adenine dinucleotide + 5,6,7,8-Tetrahydrofolate | cytosol | 1.5.1.3 | CF000844.mRNA-p1 | -
5,6,7,8-Tetrahydrofolate:NADP+ oxidoreductase | Folate + 2 H+ + 2 Nicotinamide adenine dinucleotide phosphate - reduced → 2 Nicotinamide adenine dinucleotide phosphate + 5,6,7,8-Tetrahydrofolate | cytosol | 1.5.1.3 | CF000844.mRNA-p1 | -